A KEGG organism pathway
Organism: Corynebacterium diphtheriae VA01 (Prokaryotes > Bacteria > Actinomycetota > Corynebacterium)
Derived from the reference map by orthology, which does not show that the pathway is active here.
Only part of this genome's gene assignments is listed here.

Reaction sequence 1:
1. Pyruvate => (S)-2-Acetolactate. (S)-2-Acetolactate + CO2 <=> 2 Pyruvate (R00226, EC 2.2.1.6). Catalysed by acetolactate synthase I/II/III large subunit: ilvB (CDVA01_0971); acetolactate synthase I/III small subunit: ilvN (CDVA01_0972).
2. (S)-2-Acetolactate <=> 3-Hydroxy-3-methyl-2-oxobutanoic acid (R05071, EC 1.1.1.86). Catalysed by ketol-acid reductoisomerase: ilvC (CDVA01_0973).
3. 3-Hydroxy-3-methyl-2-oxobutanoic acid => (R)-2,3-Dihydroxy-3-methylbutanoate. (R)-2,3-Dihydroxy-3-methylbutanoate + NADP+ <=> 3-Hydroxy-3-methyl-2-oxobutanoic acid + NADPH + H+ (R04440, EC 1.1.1.86). Catalysed by ketol-acid reductoisomerase: ilvC.
* Alternative to steps 2-3: (S)-2-Acetolactate => (R)-2,3-Dihydroxy-3-methylbutanoate. (R)-2,3-Dihydroxy-3-methylbutanoate + NADP+ <=> (S)-2-Acetolactate + NADPH + H+ (R04439, EC 1.1.1.86). Catalysed by ketol-acid reductoisomerase: ilvC.
4. (R)-2,3-Dihydroxy-3-methylbutanoate => 3-Methyl-2-oxobutanoic acid. (R)-2,3-Dihydroxy-3-methylbutanoate <=> 3-Methyl-2-oxobutanoic acid + H2O (R04441, EC 4.2.1.9). Catalysed by dihydroxy-acid dehydratase: ilvD (CDVA01_0969).
5. 3-Methyl-2-oxobutanoic acid <=> L-Valine. L-Valine + 2-Oxoglutarate <=> 3-Methyl-2-oxobutanoic acid + L-Glutamate (R01214, EC 2.6.1.42). Catalysed by branched-chain amino acid aminotransferase: ilvE (CDVA01_1509).
6. New starting compound: 2-Oxobutanoate => (S)-2-Aceto-2-hydroxybutanoate. Pyruvate + 2-Oxobutanoate <=> (S)-2-Aceto-2-hydroxybutanoate + CO2 (R08648, EC 2.2.1.6). Catalysed by acetolactate synthase I/II/III large subunit: ilvB; acetolactate synthase I/III small subunit: ilvN.
7. (S)-2-Aceto-2-hydroxybutanoate <=> (R)-3-Hydroxy-3-methyl-2-oxopentanoate (R05069, EC 1.1.1.86). Catalysed by ketol-acid reductoisomerase: ilvC.
8. (R)-3-Hydroxy-3-methyl-2-oxopentanoate => (R)-2,3-Dihydroxy-3-methylpentanoate. (R)-2,3-Dihydroxy-3-methylpentanoate + NADP+ <=> (R)-3-Hydroxy-3-methyl-2-oxopentanoate + NADPH + H+ (R05068, EC 1.1.1.86). Catalysed by ketol-acid reductoisomerase: ilvC.
9. (R)-2,3-Dihydroxy-3-methylpentanoate => (S)-3-Methyl-2-oxopentanoic acid. (R)-2,3-Dihydroxy-3-methylpentanoate <=> (S)-3-Methyl-2-oxopentanoic acid + H2O (R05070, EC 4.2.1.9). Catalysed by dihydroxy-acid dehydratase: ilvD.
10. (S)-3-Methyl-2-oxopentanoic acid <=> L-Isoleucine. L-Isoleucine + 2-Oxoglutarate <=> (S)-3-Methyl-2-oxopentanoic acid + L-Glutamate (R02199, EC 2.6.1.42). Catalysed by branched-chain amino acid aminotransferase: ilvE.

Reaction sequence 2:
1. Oxaloacetate + Acetyl-CoA => Citrate. Citrate + CoA <=> Acetyl-CoA + H2O + Oxaloacetate (R00351, EC 2.3.3.1). Catalysed by citrate synthase: gltA (CDVA01_0671).
2. Citrate => Isocitrate. Citrate <=> cis-Aconitate + H2O (R01325, EC 4.2.1.3). Catalysed by aconitate hydratase: acn (CDVA01_1153). Then: Isocitrate <=> cis-Aconitate + H2O (R01900, EC 4.2.1.3). Catalysed by aconitate hydratase: acn. Alternatively: Citrate <=> Isocitrate (R01324, EC 4.2.1.3). Catalysed by aconitate hydratase: acn.
3. Isocitrate => 2-Oxoglutarate. Isocitrate + NADP+ <=> Oxalosuccinate + NADPH + H+ (R01899, EC 1.1.1.42). Catalysed by isocitrate dehydrogenase: icd (CDVA01_0519). Then: Oxalosuccinate <=> 2-Oxoglutarate + CO2 (R00268, EC 1.1.1.42). Catalysed by isocitrate dehydrogenase: icd. Alternatively: Isocitrate + NADP+ <=> 2-Oxoglutarate + CO2 + NADPH + H+ (R00267, EC 1.1.1.42). Catalysed by isocitrate dehydrogenase: icd.

Reaction sequence 3:
1. L-Glutamate => N-Acetyl-L-glutamate. Acetyl-CoA + L-Glutamate <=> CoA + N-Acetyl-L-glutamate (R00259, EC 2.3.1.1). Catalysed by glutamate N-acetyltransferase / amino-acid N-acetyltransferase: argJ (CDVA01_1040); N-acetylglutamate synthase: CDVA01_1872.
2. N-Acetyl-L-glutamate => N-Acetyl-L-glutamate 5-phosphate. ATP + N-Acetyl-L-glutamate <=> ADP + N-Acetyl-L-glutamate 5-phosphate (R02649, EC 2.7.2.8). Catalysed by acetylglutamate kinase: argB (CDVA01_1041).
3. N-Acetyl-L-glutamate 5-phosphate => N-Acetyl-L-glutamate 5-semialdehyde. N-Acetyl-L-glutamate 5-semialdehyde + Orthophosphate + NADP+ <=> N-Acetyl-L-glutamate 5-phosphate + NADPH + H+ (R03443, EC 1.2.1.38). Catalysed by N-acetyl-gamma-glutamyl-phosphate reductase: CDVA01_1039.
4. N-Acetyl-L-glutamate 5-semialdehyde => N-Acetylornithine. N-Acetylornithine + 2-Oxoglutarate <=> N-Acetyl-L-glutamate 5-semialdehyde + L-Glutamate (R02283, EC 2.6.1.11). Catalysed by acetylornithine/N-succinyldiaminopimelate aminotransferase: argD (CDVA01_1042).
5. N-Acetylornithine => L-Ornithine. N-Acetylornithine + L-Glutamate <=> L-Ornithine + N-Acetyl-L-glutamate (R02282, EC 2.3.1.35). Catalysed by glutamate N-acetyltransferase / amino-acid N-acetyltransferase: argJ.

Reaction sequence 4:
1. 3-Methyl-2-oxobutanoic acid + Acetyl-CoA => alpha-Isopropylmalate. alpha-Isopropylmalate + CoA <=> Acetyl-CoA + 3-Methyl-2-oxobutanoic acid + H2O (R01213, EC 2.3.3.13). Catalysed by 2-isopropylmalate synthase: leuA (CDVA01_0167).
2. alpha-Isopropylmalate => (2R,3S)-3-Isopropylmalate. alpha-Isopropylmalate <=> 2-Isopropylmaleate + H2O (R03968, EC 4.2.1.33). Catalysed by 3-isopropylmalate/(R)-2-methylmalate dehydratase large subunit: leuC (CDVA01_1000); 3-isopropylmalate/(R)-2-methylmalate dehydratase small subunit: leuD (CDVA01_1001). Then: (2R,3S)-3-Isopropylmalate <=> 2-Isopropylmaleate + H2O (R04001, EC 4.2.1.33). Catalysed by 3-isopropylmalate/(R)-2-methylmalate dehydratase large subunit: leuC; 3-isopropylmalate/(R)-2-methylmalate dehydratase small subunit: leuD.
3. (2R,3S)-3-Isopropylmalate => 4-Methyl-2-oxopentanoate. (2R,3S)-3-Isopropylmalate + NAD+ <=> (2S)-2-Isopropyl-3-oxosuccinate + NADH + H+ (R04426, EC 1.1.1.85). Catalysed by 3-isopropylmalate dehydrogenase: leuB (CDVA01_0978). Then: 4-Methyl-2-oxopentanoate + CO2 <=> (2S)-2-Isopropyl-3-oxosuccinate (R01652). Non-enzymatic.

Reaction sequence 5 (genes listed for only part of it):
1. Pyruvate => (R)-2-Methylmalate. Reaction R07399.
2. (R)-2-Methylmalate => 2-Methylmaleate. (R)-2-Methylmalate <=> 2-Methylmaleate + H2O (R03896, EC 4.2.1.35). Catalysed by 3-isopropylmalate/(R)-2-methylmalate dehydratase large subunit: leuC; 3-isopropylmalate/(R)-2-methylmalate dehydratase small subunit: leuD.
3. 2-Methylmaleate => D-erythro-3-Methylmalate. 2-Methylmaleate + H2O <=> D-erythro-3-Methylmalate (R03898, EC 4.2.1.35). Catalysed by 3-isopropylmalate/(R)-2-methylmalate dehydratase large subunit: leuC; 3-isopropylmalate/(R)-2-methylmalate dehydratase small subunit: leuD.
4. D-erythro-3-Methylmalate => 2-Oxobutanoate. 2-Oxobutanoate + CO2 + NADH + H+ <=> D-erythro-3-Methylmalate + NAD+ (R00994, EC 1.1.1.85). Catalysed by 3-isopropylmalate dehydrogenase: leuB.

Further reactions:
* L-Aspartate => 4-Phospho-L-aspartate. ATP + L-Aspartate <=> ADP + 4-Phospho-L-aspartate (R00480, EC 2.7.2.4). Catalysed by aspartate kinase: lysC (CDVA01_0176).
* 4-Phospho-L-aspartate => L-Aspartate 4-semialdehyde. L-Aspartate 4-semialdehyde + Orthophosphate + NADP+ <=> 4-Phospho-L-aspartate + NADPH + H+ (R02291, EC 1.2.1.11). Catalysed by aspartate-semialdehyde dehydrogenase: CDVA01_0179.
* 2-Oxoglutarate <=> L-Glutamate. L-Alanine + 2-Oxoglutarate <=> Pyruvate + L-Glutamate (R00258, EC 2.6.1.2). Catalysed by alanine-synthesizing transaminase: alaT (CDVA01_1955).
* 2-Oxoglutarate => Succinyl-CoA. 2-Oxoglutarate + CoA + NAD+ <=> Succinyl-CoA + CO2 + NADH + H+ (R08549, EC 1.2.1.105). Catalysed by dihydrolipoyl dehydrogenase: lpd (CDVA01_0260); multifunctional 2-oxoglutarate metabolism enzyme: sucA (CDVA01_0873).
* 2-Oxoadipate => Glutaryl-CoA. 2-Oxoadipate + CoA + NAD+ <=> Glutaryl-CoA + CO2 + NADH + H+ (R01933, EC 1.2.1.-). Catalysed by dihydrolipoyl dehydrogenase: lpd.
* Pyruvate => Acetyl-CoA. Pyruvate + CoA + NAD+ <=> Acetyl-CoA + CO2 + NADH + H+ (R00209, EC 1.2.1.104). Catalysed by pyruvate dehydrogenase E1 component: aceE (CDVA01_1547); dihydrolipoyl dehydrogenase: lpd; pyruvate dehydrogenase E2 component (dihydrolipoyllysine-residue acetyltransferase): sucB (CDVA01_1512).
* (S)-2-Acetolactate => (R)-Acetoin. (S)-2-Acetolactate <=> (R)-Acetoin + CO2 (R02948, EC 4.1.1.5). Catalysed by acetolactate decarboxylase: alsD (CDVA01_0861).
* 3-Methyl-2-oxobutanoic acid => 2-Methylpropanoyl-CoA. 3-Methyl-2-oxobutanoic acid + CoA + NAD+ <=> 2-Methylpropanoyl-CoA + CO2 + NADH + H+ (R01210, EC 1.2.1.25). Catalysed by dihydrolipoyl dehydrogenase: lpd.
* 2-Oxobutanoate <=> (S)-2-Aminobutanoate. (S)-2-Aminobutanoate + 2-Oxoglutarate <=> 2-Oxobutanoate + L-Glutamate (R10991, EC 2.6.1.42). Catalysed by branched-chain amino acid aminotransferase: ilvE.
* (S)-3-Methyl-2-oxopentanoic acid => (S)-2-Methylbutanoyl-CoA. (S)-3-Methyl-2-oxopentanoic acid + CoA + NAD+ <=> (S)-2-Methylbutanoyl-CoA + CO2 + NADH + H+ (R03171, EC 1.2.1.25). Catalysed by dihydrolipoyl dehydrogenase: lpd.
* alpha-Isopropylmalate => (2R,3S)-3-Isopropylmalate. (2R,3S)-3-Isopropylmalate <=> alpha-Isopropylmalate (R10170, EC 4.2.1.33). Catalysed by 3-isopropylmalate/(R)-2-methylmalate dehydratase large subunit: leuC; 3-isopropylmalate/(R)-2-methylmalate dehydratase small subunit: leuD.
* (2R,3S)-3-Isopropylmalate => 4-Methyl-2-oxopentanoate. (2R,3S)-3-Isopropylmalate + NAD+ <=> 4-Methyl-2-oxopentanoate + CO2 + NADH + H+ (R10052, EC 1.1.1.85). Catalysed by 3-isopropylmalate dehydrogenase: leuB.
* 4-Methyl-2-oxopentanoate <=> L-Leucine. L-Leucine + 2-Oxoglutarate <=> 4-Methyl-2-oxopentanoate + L-Glutamate (R01090, EC 2.6.1.42). Catalysed by branched-chain amino acid aminotransferase: ilvE.
* 4-Methyl-2-oxopentanoate => 3-Methylbutanoyl-CoA. 4-Methyl-2-oxopentanoate + CoA + NAD+ <=> 3-Methylbutanoyl-CoA + CO2 + NADH + H+ (R01651, EC 1.2.1.25). Catalysed by dihydrolipoyl dehydrogenase: lpd.
* 2-(2'-Methylthio)ethylmalic acid <=> 3-(2'-Methylthio)ethylmalic acid (R08620, EC 4.2.1.170). Catalysed by 3-isopropylmalate/(R)-2-methylmalate dehydratase large subunit: leuC.
* Links 2-Oxo-5-methylthiopentanoic acid and Homomethionine. 2-Oxo-5-methylthiopentanoic acid + L-Amino acid <=> Homomethionine + 2-Oxo acid (R08622, EC 2.6.1.-). Catalysed by branched-chain amino acid aminotransferase: ilvE.
* 2-(3'-Methylthio)propylmalic acid <=> 3-(3'-Methylthio)propylmalic acid (R08624, EC 4.2.1.170). Catalysed by 3-isopropylmalate/(R)-2-methylmalate dehydratase large subunit: leuC.
* Links 2-Oxo-6-methylthiohexanoic acid and Dihomomethionine. 2-Oxo-6-methylthiohexanoic acid + L-Amino acid <=> Dihomomethionine + 2-Oxo acid (R08626, EC 2.6.1.-). Catalysed by branched-chain amino acid aminotransferase: ilvE.
* 2-(4'-Methylthio)butylmalic acid <=> 3-(4'-Methylthio)butylmalic acid (R08628, EC 4.2.1.170). Catalysed by 3-isopropylmalate/(R)-2-methylmalate dehydratase large subunit: leuC.
* 2-(5'-Methylthio)pentylmalic acid <=> 3-(5'-Methylthio)pentylmalic acid (R08634, EC 4.2.1.170). Catalysed by 3-isopropylmalate/(R)-2-methylmalate dehydratase large subunit: leuC.
* 2-(6'-Methylthio)hexylmalic acid <=> 3-(6'-Methylthio)hexylmalic acid (R08641, EC 4.2.1.170). Catalysed by 3-isopropylmalate/(R)-2-methylmalate dehydratase large subunit: leuC.
* 2-(7'-Methylthio)heptylmalic acid <=> 3-(7'-Methylthio)heptylmalic acid (R08645, EC 4.2.1.170). Catalysed by 3-isopropylmalate/(R)-2-methylmalate dehydratase large subunit: leuC.

This pathway is 2-Oxocarboxylic acid metabolism - Corynebacterium diphtheriae VA01.
KEGG pathway cdv01210
Class: Pathway map

2-Oxocarboxylic acids, also called 2-oxo acids and alpha-keto acids, are the most elementary set of metabolites that includes pyruvate (2-oxopropanoate), 2-oxobutanoate, oxaloacetate (2-oxosuccinate) and 2-oxoglutarate. This diagram illustrates the architecture of chain extension and modification reaction modules for 2-oxocarboxylic acids. The chain extension module RM001 is a tricarboxylic pathway where acetyl-CoA derived carbon is used to extend the chain length by one. The chain modification modules RM002 (including RM032) and RM033, together with a reductive amination step (RC00006 or RC00036), generate basic and branched-chain amino acids, respectively. The modification module RM030 is used in the biosynthesis of glucosinolates, a class of plant secondary metabolites, for conversion to oxime followed by addition of thio-glucose moiety. Furthermore, the chain extension from 2-oxoadipate to 2-oxosuberate is followed by coenzyme B biosynthesis in methonogenic archaea.

Modules complete in this genome:
* Valine/isoleucine biosynthesis, pyruvate => valine / 2-oxobutanoate => isoleucine (M00019)
* Ornithine biosynthesis, glutamate => ornithine (M00028)
* Citrate cycle, first carbon oxidation, oxaloacetate => 2-oxoglutarate (M00010)
* Citrate cycle, second carbon oxidation, 2-oxoglutarate => oxaloacetate (M00011)
* Leucine biosynthesis, 2-oxoisovalerate => 2-oxoisocaproate (M00432)
* Pyruvate oxidation, pyruvate => acetyl-CoA (M00307)

Related pathways:
* Citrate cycle (TCA cycle); Arginine biosynthesis; Alanine, aspartate and glutamate metabolism; Glycine, serine and threonine metabolism; Cysteine and methionine metabolism; Valine, leucine and isoleucine biosynthesis; Lysine biosynthesis; Lysine degradation; Pyruvate metabolism; Propanoate metabolism; Methane metabolism
